One subsystem of Gut microbiome atlas model msp_1808, a genome-scale metabolic model of Prevotella veroralis (metagenomic species pangenome msp_1808): 151 reactions.
The model file names no subsystems; reactions are grouped by the subsystem or pathway that their identifiers have in BiGG, VMH, KEGG or MetaCyc, so a group may be only a fragment of its pathway.

1. t_Cl
   Cl- [boundary] <=> Cl- [cytosol]

2. t_Sulfate
   Sulfate [boundary] <=> Sulfate [cytosol]

3. t_Cu2+
   Cu2+ [boundary] <=> Cu2+ [cytosol]

4. t_Mg
   Mg [boundary] <=> Mg [cytosol]

5. t_Ca2+
   Ca2+ [boundary] <=> Ca2+ [cytosol]

6. t_NH3
   NH3 [boundary] <=> NH3 [cytosol]

7. t_H2O
   H2O [boundary] <=> H2O [cytosol]

8. t_Biomass
   Biomass [boundary] <=> Biomass [cytosol]

9. t_Butyrate
   Butyrate [boundary] <=> Butyrate [cytosol]

10. t_D-Lactate
   D-Lactate [boundary] <=> D-Lactate [cytosol]

11. t_Formate
   Formate [boundary] <=> Formate [cytosol]

12. t_H2
   H2 [boundary] <=> H2 [cytosol]

13. t_Nitrite
   Nitrite [boundary] <=> Nitrite [cytosol]

14. t_Phosphate
   Phosphate [boundary] <=> Phosphate [cytosol]

15. t_Propionate
   Propionate [boundary] <=> Propionate [cytosol]

16. t_O2
   O2 [boundary] <=> O2 [cytosol]

17. t_D-Glucose
   D-Glucose [boundary] <=> D-Glucose [cytosol]

18. t_CO2
   CO2 [boundary] <=> CO2 [cytosol]

19. t_Acetate
   Acetate [boundary] <=> Acetate [cytosol]

20. t_Succinate
   Succinate [boundary] <=> Succinate [cytosol]

21. t_H2S
   H2S [boundary] <=> H2S [cytosol]

22. t_Fe2
   Fe2+ [boundary] <=> Fe2+ [cytosol]

23. t_fe3
   fe3 [boundary] <=> fe3 [cytosol]

24. t_Acetaldehyde
   Acetaldehyde [boundary] <=> Acetaldehyde [cytosol]

25. t_Adenosine
   Adenosine [boundary] <=> Adenosine [cytosol]

26. t_AMP
   AMP [boundary] <=> AMP [cytosol]

27. t_Amylotriose
   Amylotriose [boundary] <=> Amylotriose [cytosol]

28. t_BIOT
   BIOT [boundary] <=> BIOT [cytosol]

29. t_Choline
   Choline [boundary] <=> Choline [cytosol]

30. t_Cytidine
   Cytidine [boundary] <=> Cytidine [cytosol]

31. t_Cytosine
   Cytosine [boundary] <=> Cytosine [cytosol]

32. t_DAlanine
   D-Alanine [boundary] <=> D-Alanine [cytosol]

33. t_Deoxyadenosine
   Deoxyadenosine [boundary] <=> Deoxyadenosine [cytosol]

34. t_Deoxycytidine
   Deoxycytidine [boundary] <=> Deoxycytidine [cytosol]

35. t_Deoxyguanosine
   Deoxyguanosine [boundary] <=> Deoxyguanosine [cytosol]

36. t_Deoxyinosine
   Deoxyinosine [boundary] <=> Deoxyinosine [cytosol]

37. t_Deoxyuridine
   Deoxyuridine [boundary] <=> Deoxyuridine [cytosol]

38. t_DRibose
   D-Ribose [boundary] <=> D-Ribose [cytosol]

39. t_DSerine
   D-Serine [boundary] <=> D-Serine [cytosol]

40. t_Glycerol
   Glycerol [boundary] <=> Glycerol [cytosol]

41. t_GSH
   GSH [boundary] <=> GSH [cytosol]

42. t_Guanine
   Guanine [boundary] <=> Guanine [cytosol]

43. t_H2S2O3
   H2S2O3 [boundary] <=> H2S2O3 [cytosol]

44. t_Heme
   Heme [boundary] <=> Heme [cytosol]

45. t_Homocysteine
   Homocysteine [boundary] <=> Homocysteine [cytosol]

46. t_HYXN
   HYXN [boundary] <=> HYXN [cytosol]

47. t_Inosine
   Inosine [boundary] <=> Inosine [cytosol]

48. t_LACT
   LACT [boundary] <=> LACT [cytosol]

49. t_LAlanine
   L-Alanine [boundary] <=> L-Alanine [cytosol]

50. t_LArabinose
   L-Arabinose [boundary] <=> L-Arabinose [cytosol]

51. t_LArginine
   L-Arginine [boundary] <=> L-Arginine [cytosol]

52. t_LAsparagine
   L-Asparagine [boundary] <=> L-Asparagine [cytosol]

53. t_LAspartate
   L-Aspartate [boundary] <=> L-Aspartate [cytosol]

54. t_LCysteine
   L-Cysteine [boundary] <=> L-Cysteine [cytosol]

55. t_LGlutamate
   L-Glutamate [boundary] <=> L-Glutamate [cytosol]

56. t_LGlutamine
   L-Glutamine [boundary] <=> L-Glutamine [cytosol]

57. t_LHistidine
   L-Histidine [boundary] <=> L-Histidine [cytosol]

58. t_LInositol
   L-Inositol [boundary] <=> L-Inositol [cytosol]

59. t_LIsoleucine
   L-Isoleucine [boundary] <=> L-Isoleucine [cytosol]

60. t_LLeucine
   L-Leucine [boundary] <=> L-Leucine [cytosol]

61. t_LLysine
   L-Lysine [boundary] <=> L-Lysine [cytosol]

62. t_LMethionine
   L-Methionine [boundary] <=> L-Methionine [cytosol]

63. t_LPhenylalanine
   L-Phenylalanine [boundary] <=> L-Phenylalanine [cytosol]

64. t_LThreonine
   L-Threonine [boundary] <=> L-Threonine [cytosol]

65. t_LTryptophan
   L-Tryptophan [boundary] <=> L-Tryptophan [cytosol]

66. t_LTyrosine
   L-Tyrosine [boundary] <=> L-Tyrosine [cytosol]

67. t_LValine
   L-Valine [boundary] <=> L-Valine [cytosol]

68. t_Maltose
   Maltose [boundary] <=> Maltose [cytosol]

69. t_Niacin
   Niacin [boundary] <=> Niacin [cytosol]

70. t_PPi
   PPi [boundary] <=> PPi [cytosol]

71. t_Pyridoxol
   Pyridoxol [boundary] <=> Pyridoxol [cytosol]

72. t_XAN
   XAN [boundary] <=> XAN [cytosol]

73. t_5Deoxyadenosine
   5'-Deoxyadenosine [boundary] <=> 5'-Deoxyadenosine [cytosol]

74. t_Acetoacetate
   Acetoacetate [boundary] <=> Acetoacetate [cytosol]

75. t_Calomide
   Calomide [boundary] <=> Calomide [cytosol]

76. t_Carnosine
   Carnosine [boundary] <=> Carnosine [cytosol]

77. t_Cbl
   Cbl [boundary] <=> Cbl [cytosol]

78. t_CysGly
   Cys-Gly [boundary] <=> Cys-Gly [cytosol]

79. t_Glycine
   Glycine [boundary] <=> Glycine [cytosol]

80. t_Glycolaldehyde
   Glycolaldehyde [boundary] <=> Glycolaldehyde [cytosol]

81. t_LProline
   L-Proline [boundary] <=> L-Proline [cytosol]

82. t_Maltohexaose
   Maltohexaose [boundary] <=> Maltohexaose [cytosol]

83. t_Methanol
   Methanol [boundary] <=> Methanol [cytosol]

84. t_NAcetylDglucosamine
   N-Acetyl-D-glucosamine [boundary] <=> N-Acetyl-D-glucosamine [cytosol]

85. t_PM
   PM [boundary] <=> PM [cytosol]

86. t_Putrescine
   Putrescine [boundary] <=> Putrescine [cytosol]

87. t_Pyridoxal
   Pyridoxal [boundary] <=> Pyridoxal [cytosol]

88. t_Riboflavin
   Riboflavin [boundary] <=> Riboflavin [cytosol]

89. t_Sorbitol
   Sorbitol [boundary] <=> Sorbitol [cytosol]

90. t_Spermidine
   Spermidine [boundary] <=> Spermidine [cytosol]

91. t_Sucrose
   Sucrose [boundary] <=> Sucrose [cytosol]

92. t_Thiamin
   Thiamin [boundary] <=> Thiamin [cytosol]

93. t_Uracil
   Uracil [boundary] <=> Uracil [cytosol]

94. t_Uridine
   Uridine [boundary] <=> Uridine [cytosol]

95. t_Mn2+
   Mn2+ [boundary] <=> Mn2+ [cytosol]

96. t_Fumarate
   Fumarate [boundary] <=> Fumarate [cytosol]

97. t_Oxidized glutathione
   Oxidized glutathione [boundary] <=> Oxidized glutathione [cytosol]

98. t_Adenine
   Adenine [boundary] <=> Adenine [cytosol]

99. t_Nicotinamide
   Nicotinamide [boundary] <=> Nicotinamide [cytosol]

100. t_4-Hydroxybenzoate
   4-Hydroxybenzoate [boundary] <=> 4-Hydroxybenzoate [cytosol]

101. t_Co2+
   Co2+ [boundary] <=> Co2+ [cytosol]

102. t_D-Glutamate
   D-Glutamate [boundary] <=> D-Glutamate [cytosol]

103. t_Nitrate
   Nitrate [boundary] <=> Nitrate [cytosol]

104. t_Chorismate
   Chorismate [boundary] <=> Chorismate [cytosol]

105. t_Folate
   Folate [boundary] <=> Folate [cytosol]

106. t_N-Acetyl-D-mannosamine
   N-Acetyl-D-mannosamine [boundary] <=> N-Acetyl-D-mannosamine [cytosol]

107. t_Siroheme
   Siroheme [boundary] <=> Siroheme [cytosol]

108. t_Menaquinone 7
   Menaquinone 7 [boundary] <=> Menaquinone 7 [cytosol]

109. NADH dehydrogenase (menaquinone-7 & 4 protons), EC 1.6.5.3
   NADH [cytosol] + 5 H+ [cytosol] + Menaquinone 7 [cytosol] => NAD [cytosol] + mql7 [cytosol] + 4 H+ [extracellularC]

110. Nitrite Reductase, EC 1.7.2.2
   3 mql7 [cytosol] + 2 H+ [extracellular] + Nitrite [extracellular] => 3 Menaquinone 7 [cytosol] + NH3 [extracellular] + 2 H2O [extracellular]

111. NADH dehydrogenase (Menaquinone 7 & 2 protons)
   NADH [cytosol] + 3 H+ [cytosol] + Menaquinone 7 [cytosol] => NAD [cytosol] + mql7 [cytosol] + 2 H+ [extracellularC]

112. t_2-Demethylmenaquinone 8
   2-Demethylmenaquinone 8 [boundary] <=> 2-Demethylmenaquinone 8 [cytosol]

113. NADH dehydrogenase (demethylmenaquinone-8 & 3 protons) (periplasm), EC 1.6.5.3
   NADH [cytosol] + 2-Demethylmenaquinone 8 [cytosol] + H+ [extracellularC] => NAD [cytosol] + 2-Demethylmenaquinol 8 [cytosol]

114. NADH dehydrogenase (demethylmenaquinone-8 & 2.8 protons), EC 1.6.5.3
   NADH [cytosol] + 3.8 H+ [cytosol] + 2-Demethylmenaquinone 8 [cytosol] => NAD [cytosol] + 2-Demethylmenaquinol 8 [cytosol] + 2.8 H+ [extracellularC]

115. t_Menaquinone 8
   Menaquinone 8 [boundary] <=> Menaquinone 8 [cytosol]

116. NADH dehydrogenase (menaquinone-8 & 3 protons) (periplasm), EC 1.6.5.3
   NADH [cytosol] + 4 H+ [cytosol] + Menaquinone 8 [cytosol] => NAD [cytosol] + Menaquinol 8 [cytosol] + 3 H+ [extracellularC]

117. NADH dehydrogenase (menaquinone-8 & 2 protons), EC 1.6.5.3
   NADH [cytosol] + 3 H+ [cytosol] + Menaquinone 8 [cytosol] => NAD [cytosol] + Menaquinol 8 [cytosol] + 2 H+ [extracellularC]

118. t_Ubiquinone-8
   Ubiquinone-8 [boundary] <=> Ubiquinone-8 [cytosol]

119. t_2-Oxobutyrate
   2-Oxobutyrate [boundary] <=> 2-Oxobutyrate [cytosol]

120. t_3MOP
   3MOP [boundary] <=> 3MOP [cytosol]

121. t_ABEE
   ABEE [boundary] <=> ABEE [cytosol]

122. t_Neu5Ac
   Neu5Ac [boundary] <=> Neu5Ac [cytosol]

123. t_Glycerol-3-phosphate
   Glycerol-3-phosphate [boundary] <=> Glycerol-3-phosphate [cytosol]

124. t_H+
   H+ [boundary] <=> H+ [cytosol]

125. t_Nicotinamide ribonucleotide
   Nicotinamide ribonucleotide [boundary] <=> Nicotinamide ribonucleotide [cytosol]

126. t_PAN
   PAN [boundary] <=> PAN [cytosol]

127. t_Pyridoxal phosphate
   Pyridoxal phosphate [boundary] <=> Pyridoxal phosphate [cytosol]

128. t_Zn2+
   Zn2+ [boundary] <=> Zn2+ [cytosol]

129. t_1,2-Diacyl-sn-glycerol dioctadecanoyl
   1,2-Diacyl-sn-glycerol dioctadecanoyl [boundary] <=> 1,2-Diacyl-sn-glycerol dioctadecanoyl [cytosol]

130. t_meso-2,6-Diaminopimelate
   meso-2,6-Diaminopimelate [boundary] <=> meso-2,6-Diaminopimelate [cytosol]

131. t_L-Serine
   L-Serine [boundary] <=> L-Serine [cytosol]

132. t_D-Fructose
   D-Fructose [boundary] <=> D-Fructose [cytosol]

133. t_D-Mannose
   D-Mannose [boundary] <=> D-Mannose [cytosol]

134. t_Cholesterol
   Cholesterol [boundary] <=> Cholesterol [cytosol]

135. t_beta D-Galactose
   beta D-Galactose [boundary] <=> beta D-Galactose [cytosol]

136. t_L-Fucose
   L-Fucose [boundary] <=> L-Fucose [cytosol]

137. t_Arabinan
   Arabinan [boundary] <=> Arabinan [cytosol]

138. t_Starch
   Starch [boundary] <=> Starch [cytosol]

139. t_octanoate
   octanoate [boundary] <=> octanoate [cytosol]

140. t_Melibiose
   Melibiose [boundary] <=> Melibiose [cytosol]

141. t_Amylose
   Amylose [boundary] <=> Amylose [cytosol]

142. t_Raffinose_Melitose
   Melitose [boundary] <=> Melitose [cytosol]

143. t_Isovaleric_acid
   Isovaleric acid [boundary] <=> Isovaleric acid [cytosol]

144. t_H2O2
   H2O2 [boundary] <=> H2O2 [cytosol]

145. NADH dehydrogenase (ubiquinone-8 & 3 protons) (periplasm), EC 1.6.5.3
   NADH [cytosol] + 4 H+ [cytosol] + Ubiquinone-8 [cytosol] => NAD [cytosol] + Ubiquinol-8 [cytosol] + 3 H+ [extracellularC]

146. NADH:ubiquinone oxidoreductase, EC 1.6.5.3, 1.6.99.3
   QH2 [cytosol] => Q [cytosol] + 2 H+ [extracellularC]

147. NADH dehydrogenase (ubiquinone-8 & 4 protons), EC 1.6.5.3
   NADH [cytosol] + 5 H+ [cytosol] + Ubiquinone-8 [cytosol] => NAD [cytosol] + Ubiquinol-8 [cytosol] + 4 H+ [extracellularC]

148. NADH dehydrogenase (ubiquinone-8 & 3.5 protons), EC 1.6.5.3
   NADH [cytosol] + 4.5 H+ [cytosol] + Ubiquinone-8 [cytosol] => NAD [cytosol] + Ubiquinol-8 [cytosol] + 3.5 H+ [extracellularC]

149. t_Sulfite
   Sulfite [boundary] <=> Sulfite [cytosol]

150. Nitrite Reductase, EC 1.7.2.2
   3 methymenaquinol 7 [cytosol] + 2 H+ [extracellular] + Nitrite [extracellular] => 3 methylmenaquinone 7 [cytosol] + NH3 [extracellular] + 2 H2O [extracellular]

151. NADH dehydrogenase (methylmenaquinone-7 & 4 protons), EC 1.6.5.3
   NADH [cytosol] + 5 H+ [cytosol] + methylmenaquinone 7 [cytosol] => NAD [cytosol] + methymenaquinol 7 [cytosol] + 4 H+ [extracellularC]

Subsystem: Transport